# Nitrogen metabolism - Ruegeria sp. AD91A
KEGG pathway rua00910
Organism: Ruegeria sp. AD91A (Prokaryotes > Bacteria > Alphaproteobacteria > Ruegeria)
Derived from the reference map by orthology, which does not show that the pathway is active here.
Class: Metabolism > Energy metabolism

Denitrification, nitrate => nitrogen (module M00529, complete in this genome):
1. Nitrate <=> Nitrite. Nitrite + Acceptor + H2O <=> Nitrate + Reduced acceptor (R00798, EC 1.7.99.-). Catalysed by nitrate reductase (cytochrome): napA (D1823_20345); nitrate reductase (cytochrome), electron transfer subunit: D1823_20360.
* Alternative to step 1: Nitrate => Nitrite. 2 Ferrocytochrome + Nitrate <=> 2 Ferricytochrome + Nitrite + H2O (R03071, EC 1.9.6.1). Catalysed by nitrate reductase (cytochrome): napA.
2. Nitrite => Nitric oxide. Nitric oxide + H2O + Ferricytochrome c <=> Nitrite + Ferrocytochrome c + H+ (R00783, EC 1.7.2.1). Catalysed by nitrite reductase (NO-forming) / hydroxylamine reductase: D1823_20235. Alternatively: Nitric oxide + H2O + Oxidized azurin <=> Nitrite + Reduced azurin + H+ (R00785, EC 1.7.2.1). Catalysed by nitrite reductase (NO-forming) / hydroxylamine reductase: D1823_20235.
3. Nitric oxide => Nitrous oxide. 2 Nitric oxide + 2 Ferrocytochrome c + 2 H+ <=> Nitrous oxide + 2 Ferricytochrome c + H2O (R00294, EC 1.7.2.5). Catalysed by nitric oxide reductase subunit C: D1823_20220; nitric oxide reductase subunit B: D1823_20215.
4. Nitrous oxide => Nitrogen. Nitrogen + 2 Ferricytochrome c + H2O <=> Nitrous oxide + 2 Ferrocytochrome c + 2 H+ (R02804, EC 1.7.2.4). Catalysed by nitrous-oxide reductase: nosZ (D1823_20305).

Further reactions:
* Ammonia => L-Glutamine. ATP + L-Glutamate + Ammonia <=> ADP + Orthophosphate + L-Glutamine (R00253, EC 6.3.1.2). Catalysed by glutamine synthetase: D1823_00990, D1823_08275, D1823_02535, D1823_02935, D1823_02945, glnA (D1823_03270).
* L-Glutamate <=> Ammonia. L-Glutamate + NAD+ + H2O <=> 2-Oxoglutarate + Ammonia + NADH + H+ (R00243, EC 1.4.1.3). Catalysed by glutamate dehydrogenase (NAD(P)+): D1823_08030.
* L-Glutamate <=> Ammonia. L-Glutamate + NADP+ + H2O <=> 2-Oxoglutarate + Ammonia + NADPH + H+ (R00248, EC 1.4.1.13, 1.4.1.3). Catalysed by glutamate dehydrogenase (NAD(P)+): D1823_08030; glutamate synthase (NADPH) large chain: D1823_14420; glutamate synthase (NADPH) small chain: D1823_14430.
* L-Glutamine => L-Glutamate. 2 L-Glutamate + NADP+ <=> L-Glutamine + 2-Oxoglutarate + NADPH + H+ (R00114, EC 1.4.1.13). Catalysed by glutamate synthase (NADPH) large chain: D1823_14420; glutamate synthase (NADPH) small chain: D1823_14430.
* CO2 => HCO3-. HCO3- + H+ <=> CO2 + H2O (R10092, EC 4.2.1.1). Catalysed by carbonic anhydrase: D1823_11315, D1823_15130.
* Hydroxylamine => Ammonia. Ammonia + NAD+ + H2O <=> Hydroxylamine + NADH + H+ (R00143, EC 1.7.99.1). Catalysed by nitrite reductase (NO-forming) / hydroxylamine reductase: D1823_20235.

Modules complete in this genome:
* Denitrification, nitrate => nitrogen (M00529)
